One subsystem of Model Exported from COBRA Toolbox (hongzhonglu/yeast_GEM_multi_omics_analysis), a genome-scale metabolic model of Saccharomyces cerevisiae S288C: 24 reactions and 20 genes.

1. aspartate kinase
   ATP + L-aspartate → 4-phospho-L-aspartate + ADP  (cytoplasm)
   Genes: HOM3

2. aspartate-semialdehyde dehydrogenase
   4-phospho-L-aspartate + H+ + NADPH → L-aspartate 4-semialdehyde + NADP(+) + phosphate  (cytoplasm)
   Genes: HOM2

3. homoserine dehydrogenase (NADH)
   H+ + L-aspartate 4-semialdehyde + NADH → L-homoserine + NAD  (cytoplasm)
   Genes: HOM6

4. homoserine kinase
   ATP + L-homoserine → ADP + H+ + O-phospho-L-homoserine  (cytoplasm)
   Genes: THR1

5. threonine synthase
   H2O + O-phospho-L-homoserine → L-threonine + phosphate  (cytoplasm)
   Genes: THR4

6. L-threonine deaminase
   L-threonine → 2-oxobutanoate + ammonium  (cytoplasm)
   Genes: CHA1

7. threonine aldolase
   L-threonine → acetaldehyde + L-glycine  (cytoplasm)
   Genes: GLY1

8. glycine hydroxymethyltransferase
   L-serine + THF ⇌ 5,10-methylenetetrahydrofolate + H2O + L-glycine  (cytoplasm)
   Genes: SHM2
   Note: alternative MetaNetX ID MNXR124474 (PR #220)

9. L-allo-threonine dehydrogenase
   L-allothreonine + NADP(+) ⇌ H+ + L-2-amino-3-oxobutanoate + NADPH  (cytoplasm)
   Genes: ORA1

10. glycine C-acetyltransferase
   CoA + L-2-amino-3-oxobutanoate → acetyl-CoA + L-glycine  (cytoplasm)

11. L-2-amino-3-oxobutanoate decarboxylation (spontaneous)
   H+ + L-2-amino-3-oxobutanoate → aminoacetone + CO2  (cytoplasm)

12. Aminoacetone:oxygen oxidoreductase(deaminating)(flavin-containing)
   aminoacetone + H2O + oxygen → ammonium + hydrogen peroxide + methylglyoxal  (cytoplasm)

13. L-serine dehydrogenase
   L-serine + NADP(+) → H+ + L-alpha-formylglycine + NADPH  (cytoplasm)
   Genes: ORA1

14. glycine hydroxymethyltransferase
   L-serine + THF ⇌ 5,10-methylenetetrahydrofolate + H2O + L-glycine  (cytoplasm)
   Genes: SHM1
   Note: alternative MetaNetX ID MNXR124474 (PR #220)

15. glycine cleavage system
   L-glycine + NAD + THF → 5,10-methylenetetrahydrofolate + ammonium + CO2 + NADH  (cytoplasm)
   Genes: GCV3 and GCV1 and LPD1 and GCV2

16. glycine-cleavage complex (lipoamide)
   dihydrolipoamide + NAD → H+ + lipoamide + NADH  (cytoplasm)
   Genes: (GCV3 and GCV1 and LPD1 and GCV2) or (KGD2 and LPD1 and KGD1)

17. L-allo-threonine aldolase
   L-allothreonine → acetaldehyde + L-glycine  (cytoplasm)
   Genes: GLY1

18. phosphoglycerate dehydrogenase
   3-phosphonato-D-glycerate(3-) + NAD → 3-phospho-hydroxypyruvate + H+ + NADH  (cytoplasm)
   Genes: SER3 or SER33

19. phosphoserine transaminase
   3-phospho-hydroxypyruvate + L-glutamate → 2-oxoglutarate + 3-phospho-serine  (cytoplasm)
   Genes: SER1

20. phosphoglycerate dehydrogenase
   NAD + 2-hydroxyglutarate ⇌ 2-oxoglutarate + H+ + NADH  (cytoplasm)
   Genes: SER33 or SER3
   Note: metabolites observed in metabolomics data (PR #156)

21. phosphoserine phosphatase (L-serine)
   3-phospho-serine + H2O → L-serine + phosphate  (cytoplasm)
   Genes: SER2

22. L-serine deaminase
   L-serine → ammonium + pyruvate  (cytoplasm)
   Genes: CHA1

23. acid phosphatase / phosphotransferase
   H2O + O-phospho-L-threonine → L-threonine + phosphate  (cytoplasm)

24. D-O-Phosphoserine phosphohydrolase
   H2O + O-phosphonatooxy-D-serine(2-) ⇌ phosphate + D-Serine  (cytoplasm)

Genes: HOM3, HOM2, GCV3, GCV1, LPD1, GCV2, SHM2, SHM1, KGD2, KGD1, HOM6, THR1, GLY1, ORA1, CHA1, SER3, SER33, SER2, SER1, THR4

Subsystem: Glycine, serine and threonine metabolism